Pseudomonas_E_iridis_S13_bc10_testmultiplegenomes (TheMEMOLab/SalmonMicrobialGenomeAtlas_SMGA): Folate metabolism
Organism: an organism or community that the file does not name
22 reactions and 29 genes.

1. 4-amino-4-deoxychorismate synthase, EC 2.6.1.85
   chorismate + L-glutamine -> 4-amino-4-deoxychorismate + L-glutamate  (cytosol)
   Genes: Pseudomonas_E_iridis_S13_bc10__testmultiplegenomes.RAST.CDS.5142 or Pseudomonas_E_iridis_S13_bc10__testmultiplegenomes.RAST.CDS.2674

2. 4-aminobenzoate synthase, EC 4.1.3.38
   4-amino-4-deoxychorismate -> 4-Aminobenzoate + H+ + Pyruvate  (cytosol)
   Genes: Pseudomonas_E_iridis_S13_bc10__testmultiplegenomes.RAST.CDS.336

3. dihydropteroate synthase
   2-Amino-4-hydroxy-6-hydroxymethyl-7,8-dihydropteridine + 4-Aminobenzoate -> Dihydropteroate + H2O  (cytosol)
   Genes: Pseudomonas_E_iridis_S13_bc10__testmultiplegenomes.RAST.CDS.3682 or (Pseudomonas_E_iridis_S13_bc10__testmultiplegenomes.RAST.CDS.5112 or Pseudomonas_E_iridis_S13_bc10__testmultiplegenomes.RAST.CDS.5471)

4. dihydrofolate synthase, EC 6.3.2.12, 6.3.2.17
   ATP + Dihydropteroate + L-glutamate -> ADP + 7,8-Dihydrofolate + H+ + phosphate  (cytosol)
   Genes: Pseudomonas_E_iridis_S13_bc10__testmultiplegenomes.RAST.CDS.2519 and Pseudomonas_E_iridis_S13_bc10__testmultiplegenomes.RAST.CDS.2519

5. dihydrofolate reductase
   7,8-Dihydrofolate + NADP+ <-> Folate + NADPH  (cytosol)
   Genes: Pseudomonas_E_iridis_S13_bc10__testmultiplegenomes.RAST.CDS.3562 or Pseudomonas_E_iridis_S13_bc10__testmultiplegenomes.RAST.CDS.4874

6. Dihydrofolate Reductase, EC 1.5.1.3
   7,8-Dihydrofolate + H+ + NADPH <-> NADP+ + 5,6,7,8-Tetrahydrofolate  (cytosol)
   Genes: Pseudomonas_E_iridis_S13_bc10__testmultiplegenomes.RAST.CDS.3562 or Pseudomonas_E_iridis_S13_bc10__testmultiplegenomes.RAST.CDS.4874

7. rxn03005
   N2-Formyl-N1-(5-phospho-D-ribosyl)glycinamide + 2 H+ + 5,6,7,8-Tetrahydrofolate <-> N1-(5-Phospho-D-ribosyl)glycinamide + H2O + 5,10-Methenyltetrahydrofolate  (cytosol)
   Genes: Pseudomonas_E_iridis_S13_bc10__testmultiplegenomes.RAST.CDS.2816

8. aminomethyltransferase
   5-formyltetrahydrofolate(2-) + H+ <-> H2O + 5,10-Methenyltetrahydrofolate  (cytosol)
   Genes: Pseudomonas_E_iridis_S13_bc10__testmultiplegenomes.RAST.CDS.4544 or Pseudomonas_E_iridis_S13_bc10__testmultiplegenomes.RAST.CDS.5027 or Pseudomonas_E_iridis_S13_bc10__testmultiplegenomes.RAST.CDS.5395 or Pseudomonas_E_iridis_S13_bc10__testmultiplegenomes.RAST.CDS.5394

9. Methenyltetrahydrofolate Cyclohydrolase, EC 1.5.1.15, 3.5.4.9
   H2O + 5,10-Methenyltetrahydrofolate <-> 10-Formyltetrahydrofolate + H+  (cytosol)
   Genes: Pseudomonas_E_iridis_S13_bc10__testmultiplegenomes.RAST.CDS.789

10. Folylpolyglutamate Synthetase (10Fthf)
   10-Formyltetrahydrofolate + ATP + 4 L-glutamate -> 10-formyltetrahydrofolate-[Glu](5) + ADP + 3 H2O + H+ + phosphate  (cytosol)
   Genes: Pseudomonas_E_iridis_S13_bc10__testmultiplegenomes.RAST.CDS.2519 and Pseudomonas_E_iridis_S13_bc10__testmultiplegenomes.RAST.CDS.2519

11. formyltetrahydrofolate deformylase, EC 3.5.1.10
   10-Formyltetrahydrofolate + H2O -> Formate + H+ + 5,6,7,8-Tetrahydrofolate  (cytosol)
   Genes: Pseudomonas_E_iridis_S13_bc10__testmultiplegenomes.RAST.CDS.51 or Pseudomonas_E_iridis_S13_bc10__testmultiplegenomes.RAST.CDS.5032

12. Methylenetetrahydrofolate Dehydrogenase (NADP), EC 1.5.1.5
   5,10-Methylenetetrahydrofolate + NADP+ <-> 5,10-Methenyltetrahydrofolate + NADPH  (cytosol)
   Genes: Pseudomonas_E_iridis_S13_bc10__testmultiplegenomes.RAST.CDS.789

13. dihydropteroate synthase, EC 2.5.1.15
   2-Amino-4-hydroxy-6-hydroxymethyl-7,8-dihydropteridine diphosphate + 4-Aminobenzoate -> Dihydropteroate + Diphosphate  (cytosol)
   Genes: Pseudomonas_E_iridis_S13_bc10__testmultiplegenomes.RAST.CDS.3682 or (Pseudomonas_E_iridis_S13_bc10__testmultiplegenomes.RAST.CDS.5471 or Pseudomonas_E_iridis_S13_bc10__testmultiplegenomes.RAST.CDS.5112)

14. alkaline phosphatase (Dihydroneopterin), EC 3.1.3.1
   7,8-dihydroneopterin 3-triphosphate(4-) + 3 H2O -> Dihydroneopterin + 2 H+ + 3 phosphate  (cytosol)
   Genes: (Pseudomonas_E_iridis_S13_bc10__testmultiplegenomes.RAST.CDS.2730 or Pseudomonas_E_iridis_S13_bc10__testmultiplegenomes.RAST.CDS.3112 or Pseudomonas_E_iridis_S13_bc10__testmultiplegenomes.RAST.CDS.3111) or Pseudomonas_E_iridis_S13_bc10__testmultiplegenomes.RAST.CDS.3660

15. dihydroneopterin aldolase
   Dihydroneopterin -> 2-Amino-4-hydroxy-6-hydroxymethyl-7,8-dihydropteridine + glycolaldehyde  (cytosol)
   Genes: Pseudomonas_E_iridis_S13_bc10__testmultiplegenomes.RAST.CDS.5111

16. 2-amino-4-hydroxy-6-hydroxymethyldihydropteridine diphosphokinase
   2-Amino-4-hydroxy-6-hydroxymethyl-7,8-dihydropteridine + ATP -> 2-Amino-4-hydroxy-6-hydroxymethyl-7,8-dihydropteridine diphosphate + AMP + H+  (cytosol)
   Genes: Pseudomonas_E_iridis_S13_bc10__testmultiplegenomes.RAST.CDS.5112 or Pseudomonas_E_iridis_S13_bc10__testmultiplegenomes.RAST.CDS.5471

17. 5-Formethyltetrahydrofolate Cyclo-Ligase, EC 6.3.3.2
   5-formyltetrahydrofolate(2-) + ATP -> ADP + 5,10-Methenyltetrahydrofolate + phosphate  (cytosol)
   Genes: Pseudomonas_E_iridis_S13_bc10__testmultiplegenomes.RAST.CDS.4798

18. methylenetetrahydrofolate reductase NADPH2
   5-Methyltetrahydrofolate + NADP+ <-> 2 H+ + 5,10-Methylenetetrahydrofolate + NADPH  (cytosol)
   Genes: Pseudomonas_E_iridis_S13_bc10__testmultiplegenomes.RAST.CDS.4954

19. GTP 7, 8-8, 9-Dihydrolase, EC 3.5.4.16
   GTP + H2O -> Formamidopyrimidine nucleoside triphosphate  (cytosol)
   Genes: Pseudomonas_E_iridis_S13_bc10__testmultiplegenomes.RAST.CDS.4584 or (Pseudomonas_E_iridis_S13_bc10__testmultiplegenomes.RAST.CDS.2722 or Pseudomonas_E_iridis_S13_bc10__testmultiplegenomes.RAST.CDS.1410 or Pseudomonas_E_iridis_S13_bc10__testmultiplegenomes.RAST.CDS.3563)

20. Formamidopyrimidine Nucleoside Triphosphate 7, 8-8, 9-Dihydrolase, EC 3.5.4.16
   Formamidopyrimidine nucleoside triphosphate + H2O -> 2,5-Diaminopyrimidine nucleoside triphosphate + Formate + H+  (cytosol)
   Genes: Pseudomonas_E_iridis_S13_bc10__testmultiplegenomes.RAST.CDS.4584 or (Pseudomonas_E_iridis_S13_bc10__testmultiplegenomes.RAST.CDS.3563 or Pseudomonas_E_iridis_S13_bc10__testmultiplegenomes.RAST.CDS.1410 or Pseudomonas_E_iridis_S13_bc10__testmultiplegenomes.RAST.CDS.2722)

21. GTP 7, 8-8, 9-Dihydrolase, EC 3.5.4.16
   2,5-Diaminopyrimidine nucleoside triphosphate -> 2,5-Diamino-6-(5-triphosphoryl-3,4-trihydroxy-2-oxopentyl)- amino-4-oxopyrimidine  (cytosol)
   Genes: Pseudomonas_E_iridis_S13_bc10__testmultiplegenomes.RAST.CDS.4584 or (Pseudomonas_E_iridis_S13_bc10__testmultiplegenomes.RAST.CDS.3563 or Pseudomonas_E_iridis_S13_bc10__testmultiplegenomes.RAST.CDS.1410 or Pseudomonas_E_iridis_S13_bc10__testmultiplegenomes.RAST.CDS.2722)

22. 2-Amino-4-Hydroxy-6- (Erythro-1, 2, 3-Trihydroxypropyl) Dihydropteridine Triphosphate 7, 8-8, 9-Dihydrolase, EC 3.5.4.16
   7,8-dihydroneopterin 3-triphosphate(4-) + H2O -> 2,5-Diamino-6-(5-triphosphoryl-3,4-trihydroxy-2-oxopentyl)- amino-4-oxopyrimidine  (cytosol)
   Genes: Pseudomonas_E_iridis_S13_bc10__testmultiplegenomes.RAST.CDS.3578 or Pseudomonas_E_iridis_S13_bc10__testmultiplegenomes.RAST.CDS.4584 or (Pseudomonas_E_iridis_S13_bc10__testmultiplegenomes.RAST.CDS.2722 or Pseudomonas_E_iridis_S13_bc10__testmultiplegenomes.RAST.CDS.1410 or Pseudomonas_E_iridis_S13_bc10__testmultiplegenomes.RAST.CDS.3563)